Lysine degradation in an organism or community that the file does not name
Subsystem of bin14_SPAdes_re-assembly_contigs.fa_assembly.RAST.mdl (vicru93/Community-scale-metabolic-modelling-in-AD), a genome-scale metabolic model of an organism or community that the file does not name. It holds 4 reactions and 11 genes.
The model file names no subsystems; reactions are grouped by the subsystem or pathway that their identifiers have in BiGG, VMH, KEGG or MetaCyc, so a group may be only a fragment of its pathway.

1. N6-(L-1,3-Dicarboxypropyl)-L-lysine:NADP+ oxidoreductase (L-lysine-forming) (rxn00511_c0), EC 1.5.1.8
   H2O + NADP + Saccharopine <-> NADPH + 2-Oxoglutarate + L-Lysine + H+  (cytosol)
   Genes: bin14_SPAdes_re-assembly_contigs.fa_assembly.RAST.CDS.1251

2. Butanoyl-CoA:acetoacetate CoA-transferase (rxn00994_c0), EC 2.8.3.9
   Butyrate + Acetoacetyl-CoA -> Butyryl-CoA + Acetoacetate  (cytosol)
   Genes: (bin14_SPAdes_re-assembly_contigs.fa_assembly.RAST.CDS.1294_mRNA and bin14_SPAdes_re-assembly_contigs.fa_assembly.RAST.CDS.1294) or (bin14_SPAdes_re-assembly_contigs.fa_assembly.RAST.CDS.1852_mRNA and bin14_SPAdes_re-assembly_contigs.fa_assembly.RAST.CDS.1295_mRNA and bin14_SPAdes_re-assembly_contigs.fa_assembly.RAST.CDS.144 and bin14_SPAdes_re-assembly_contigs.fa_assembly.RAST.CDS.1852 and bin14_SPAdes_re-assembly_contigs.fa_assembly.RAST.CDS.1295 and bin14_SPAdes_re-assembly_contigs.fa_assembly.RAST.CDS.144_mRNA) or (bin14_SPAdes_re-assembly_contigs.fa_assembly.RAST.CDS.145_mRNA and bin14_SPAdes_re-assembly_contigs.fa_assembly.RAST.CDS.145)

3. N6-(L-1,3-Dicarboxypropyl)-L-lysine:NAD+ oxidoreductase (rxn01662_c0), EC 1.5.1.9
   H2O + NAD + Saccharopine <-> NADH + L-Glutamate + H+ + 2-Aminoadipate 6-semialdehyde  (cytosol)
   Genes: bin14_SPAdes_re-assembly_contigs.fa_assembly.RAST.CDS.1251

4. 6-Amino-2-oxohexanoate cyclation (rxn02916_c0)
   2-Oxo-6-aminocaproate -> H2O + H+ + delta1-Piperideine-2-carboxylate  (cytosol)

Genes: bin14_SPAdes_re-assembly_contigs.fa_assembly.RAST.CDS.1251, bin14_SPAdes_re-assembly_contigs.fa_assembly.RAST.CDS.1294_mRNA, bin14_SPAdes_re-assembly_contigs.fa_assembly.RAST.CDS.1294, bin14_SPAdes_re-assembly_contigs.fa_assembly.RAST.CDS.1852_mRNA, bin14_SPAdes_re-assembly_contigs.fa_assembly.RAST.CDS.1295_mRNA, bin14_SPAdes_re-assembly_contigs.fa_assembly.RAST.CDS.144, bin14_SPAdes_re-assembly_contigs.fa_assembly.RAST.CDS.1852, bin14_SPAdes_re-assembly_contigs.fa_assembly.RAST.CDS.1295, bin14_SPAdes_re-assembly_contigs.fa_assembly.RAST.CDS.144_mRNA, bin14_SPAdes_re-assembly_contigs.fa_assembly.RAST.CDS.145_mRNA, bin14_SPAdes_re-assembly_contigs.fa_assembly.RAST.CDS.145